One subsystem of AGORA2 Staphylococcus aureus M0240, a genome-scale metabolic model of Staphylococcus aureus M0240, version 2.01: 10 reactions and 8 genes.

reaction | equation | compartment | EC | gene rule | PMID
NAD Kinase | ATP + NAD+ => ADP + H+ + NADP+ | cytosol | 2.7.1.23 | B956_RS12290 | -
NAD kinase (dTTP) | dTTP + NAD+ => dTDP + H+ + NADP+ | cytosol | 2.7.1.23 | B956_RS12290 | -
Purine-Nucleoside Phosphorylase | phosphate + N-Ribosylnicotinamide <=> H+ + Nicotinamide + alpha-D-Ribose 1-phosphate | cytosol | 2.4.2.-, 2.4.2.1 | B956_RS04540 or B956_RS08010 | -
nicotinamidase | H2O + Nicotinamide => Nicotinate + Ammonium | cytosol | 3.5.1.19 | B956_RS17055 | -
NAPRTase | H+ + Nicotinate + 5-Phospho-alpha-D-ribose 1-diphosphate => Nicotinate D-ribonucleotide + Diphosphate | cytosol | 2.4.2.11 | B956_RS17030 | -
Nicotinate-Nucleotide Adenylyltransferase | ATP + H+ + Nicotinate D-ribonucleotide => Deamino-NAD+ + Diphosphate | cytosol | 2.7.7.1, 2.7.7.18 | 1224923.3.1493_4.peg | -
NAD synthase (nh3) | ATP + Deamino-NAD+ + Ammonium => AMP + H+ + NAD+ + Diphosphate | cytosol | 6.3.1.5, 6.3.5.1 | 1224923.3.1812.peg | -
Nicotinate-nucleotide dimethylbenzimidazole phosphoribosyltransferase | 5,6-Dimethylbenzimidazole + Nicotinate D-ribonucleotide => N1-(5-Phospho-alpha-D-ribosyl)-5,6-dimethylbenzimidazole + H+ + Nicotinate | cytosol | 2.4.2.21 | - | -
nucleotide phosphatase | H+ + Nicotinate + alpha-D-Ribose 1-phosphate <=> Nicotinate D-ribonucleoside + phosphate | cytosol | 2.4.2.1 | B956_RS04540 or B956_RS08010 | -
Nicotinate D-Ribonucleotide Phosphohydrolase | H2O + Nicotinate D-ribonucleotide => Nicotinate D-ribonucleoside + phosphate | cytosol | 3.1.3.-, 3.1.3.5 | B956_RS07465 | -

Genes: B956_RS12290, 1224923.3.1812.peg, B956_RS17030, B956_RS17055, 1224923.3.1493_4.peg, B956_RS04540, B956_RS08010, B956_RS07465

Subsystem: NAD metabolism